One subsystem of ecModel (SysBioChalmers/EnzymeConstrained_humanModels), a genome-scale metabolic model of Homo sapiens: 438 reactions and 70 genes (part 2 of 3).

166. (No16)
   1.9399e-07 prot_Q9HAW9 [extracellular] + pmet_HMR_2463 [cytosol] => 9,10-hydroxyoctadec-12(Z)-enoate [cytosol] + UDP-glucuronate [cytosol]
   Genes: ENSG00000242366

167. (No17)
   1.9399e-07 prot_Q9HAW8 [extracellular] + pmet_HMR_2463 [cytosol] => 9,10-hydroxyoctadec-12(Z)-enoate [cytosol] + UDP-glucuronate [cytosol]
   Genes: UGT1A10

168. (No18)
   1.9399e-07 prot_P35503 [extracellular] + pmet_HMR_2463 [cytosol] => 9,10-hydroxyoctadec-12(Z)-enoate [cytosol] + UDP-glucuronate [cytosol]
   Genes: UGT1A3

169. (No19)
   1.9399e-07 prot_Q9HAW7 [extracellular] + pmet_HMR_2463 [cytosol] => 9,10-hydroxyoctadec-12(Z)-enoate [cytosol] + UDP-glucuronate [cytosol]
   Genes: UGT1A7

170. (No20)
   1.9399e-07 prot_P22310 [extracellular] + pmet_HMR_2463 [cytosol] => 9,10-hydroxyoctadec-12(Z)-enoate [cytosol] + UDP-glucuronate [cytosol]
   Genes: UGT1A4

171. (reversible) (No2)
   1.9399e-07 prot_Q6UWM9 [extracellular] + pmet_HMR_2463_REV [cytosol] => 10-hydroxy-octadec-(12Z)-enoate-9-beta-D-glucuronide [cytosol] + H+ [cytosol] + UDP [cytosol]
   Genes: UGT2A3

172. (reversible) (No3)
   1.9399e-07 prot_Q9BY64 [extracellular] + pmet_HMR_2463_REV [cytosol] => 10-hydroxy-octadec-(12Z)-enoate-9-beta-D-glucuronide [cytosol] + H+ [cytosol] + UDP [cytosol]
   Genes: UGT2B28

173. (reversible) (No4)
   1.9399e-07 prot_Q6NUS8 [extracellular] + pmet_HMR_2463_REV [cytosol] => 10-hydroxy-octadec-(12Z)-enoate-9-beta-D-glucuronide [cytosol] + H+ [cytosol] + UDP [cytosol]
   Genes: UGT3A1

174. (reversible) (No5)
   1.9399e-07 prot_P06133 [extracellular] + pmet_HMR_2463_REV [cytosol] => 10-hydroxy-octadec-(12Z)-enoate-9-beta-D-glucuronide [cytosol] + H+ [cytosol] + UDP [cytosol]
   Genes: UGT2B4

175. (reversible) (No6)
   1.9399e-07 prot_P19224 [extracellular] + pmet_HMR_2463_REV [cytosol] => 10-hydroxy-octadec-(12Z)-enoate-9-beta-D-glucuronide [cytosol] + H+ [cytosol] + UDP [cytosol]
   Genes: UGT1A6

176. (reversible) (No7)
   1.9399e-07 prot_Q3SY77 [extracellular] + pmet_HMR_2463_REV [cytosol] => 10-hydroxy-octadec-(12Z)-enoate-9-beta-D-glucuronide [cytosol] + H+ [cytosol] + UDP [cytosol]
   Genes: UGT3A2

177. (reversible) (No8)
   1.9399e-07 prot_P16662 [extracellular] + pmet_HMR_2463_REV [cytosol] => 10-hydroxy-octadec-(12Z)-enoate-9-beta-D-glucuronide [cytosol] + H+ [cytosol] + UDP [cytosol]
   Genes: UGT2B7

178. (reversible) (No9)
   1.9399e-07 prot_Q9Y4X1 [extracellular] + pmet_HMR_2463_REV [cytosol] => 10-hydroxy-octadec-(12Z)-enoate-9-beta-D-glucuronide [cytosol] + H+ [cytosol] + UDP [cytosol]
   Genes: UGT2A1

179. (reversible) (No10)
   1.9399e-07 prot_P54855 [extracellular] + pmet_HMR_2463_REV [cytosol] => 10-hydroxy-octadec-(12Z)-enoate-9-beta-D-glucuronide [cytosol] + H+ [cytosol] + UDP [cytosol]
   Genes: UGT2B15

180. (reversible) (No11)
   1.9399e-07 prot_O75795 [extracellular] + pmet_HMR_2463_REV [cytosol] => 10-hydroxy-octadec-(12Z)-enoate-9-beta-D-glucuronide [cytosol] + H+ [cytosol] + UDP [cytosol]
   Genes: UGT2B17

181. (reversible) (No12)
   1.9399e-07 prot_O75310 [extracellular] + pmet_HMR_2463_REV [cytosol] => 10-hydroxy-octadec-(12Z)-enoate-9-beta-D-glucuronide [cytosol] + H+ [cytosol] + UDP [cytosol]
   Genes: UGT2B11

182. (reversible) (No13)
   1.9399e-07 prot_P35504 [extracellular] + pmet_HMR_2463_REV [cytosol] => 10-hydroxy-octadec-(12Z)-enoate-9-beta-D-glucuronide [cytosol] + H+ [cytosol] + UDP [cytosol]
   Genes: UGT1A5

183. (reversible) (No14)
   1.9399e-07 prot_O60656 [extracellular] + pmet_HMR_2463_REV [cytosol] => 10-hydroxy-octadec-(12Z)-enoate-9-beta-D-glucuronide [cytosol] + H+ [cytosol] + UDP [cytosol]
   Genes: UGT1A9

184. (reversible) (No15)
   1.9399e-07 prot_P22309 [extracellular] + pmet_HMR_2463_REV [cytosol] => 10-hydroxy-octadec-(12Z)-enoate-9-beta-D-glucuronide [cytosol] + H+ [cytosol] + UDP [cytosol]
   Genes: UGT1A1

185. (reversible) (No16)
   1.9399e-07 prot_Q9HAW9 [extracellular] + pmet_HMR_2463_REV [cytosol] => 10-hydroxy-octadec-(12Z)-enoate-9-beta-D-glucuronide [cytosol] + H+ [cytosol] + UDP [cytosol]
   Genes: ENSG00000242366

186. (reversible) (No17)
   1.9399e-07 prot_Q9HAW8 [extracellular] + pmet_HMR_2463_REV [cytosol] => 10-hydroxy-octadec-(12Z)-enoate-9-beta-D-glucuronide [cytosol] + H+ [cytosol] + UDP [cytosol]
   Genes: UGT1A10

187. (reversible) (No18)
   1.9399e-07 prot_P35503 [extracellular] + pmet_HMR_2463_REV [cytosol] => 10-hydroxy-octadec-(12Z)-enoate-9-beta-D-glucuronide [cytosol] + H+ [cytosol] + UDP [cytosol]
   Genes: UGT1A3

188. (reversible) (No19)
   1.9399e-07 prot_Q9HAW7 [extracellular] + pmet_HMR_2463_REV [cytosol] => 10-hydroxy-octadec-(12Z)-enoate-9-beta-D-glucuronide [cytosol] + H+ [cytosol] + UDP [cytosol]
   Genes: UGT1A7

189. (reversible) (No20)
   1.9399e-07 prot_P22310 [extracellular] + pmet_HMR_2463_REV [cytosol] => 10-hydroxy-octadec-(12Z)-enoate-9-beta-D-glucuronide [cytosol] + H+ [cytosol] + UDP [cytosol]
   Genes: UGT1A4

190. (reversible) (No2)
   1.9399e-07 prot_Q6UWM9 [extracellular] + pmet_HMR_2461_REV [cytosol] => 9,10-hydroxyoctadec-12(Z)-enoate [cytosol] + UDP-glucuronate [cytosol]
   Genes: UGT2A3

191. (reversible) (No3)
   1.9399e-07 prot_Q9BY64 [extracellular] + pmet_HMR_2461_REV [cytosol] => 9,10-hydroxyoctadec-12(Z)-enoate [cytosol] + UDP-glucuronate [cytosol]
   Genes: UGT2B28

192. (reversible) (No4)
   1.9399e-07 prot_Q6NUS8 [extracellular] + pmet_HMR_2461_REV [cytosol] => 9,10-hydroxyoctadec-12(Z)-enoate [cytosol] + UDP-glucuronate [cytosol]
   Genes: UGT3A1

193. (reversible) (No5)
   1.9399e-07 prot_P06133 [extracellular] + pmet_HMR_2461_REV [cytosol] => 9,10-hydroxyoctadec-12(Z)-enoate [cytosol] + UDP-glucuronate [cytosol]
   Genes: UGT2B4

194. (reversible) (No6)
   1.9399e-07 prot_P19224 [extracellular] + pmet_HMR_2461_REV [cytosol] => 9,10-hydroxyoctadec-12(Z)-enoate [cytosol] + UDP-glucuronate [cytosol]
   Genes: UGT1A6

195. (reversible) (No7)
   1.9399e-07 prot_Q3SY77 [extracellular] + pmet_HMR_2461_REV [cytosol] => 9,10-hydroxyoctadec-12(Z)-enoate [cytosol] + UDP-glucuronate [cytosol]
   Genes: UGT3A2

196. (reversible) (No8)
   1.9399e-07 prot_P16662 [extracellular] + pmet_HMR_2461_REV [cytosol] => 9,10-hydroxyoctadec-12(Z)-enoate [cytosol] + UDP-glucuronate [cytosol]
   Genes: UGT2B7

197. (reversible) (No9)
   1.9399e-07 prot_Q9Y4X1 [extracellular] + pmet_HMR_2461_REV [cytosol] => 9,10-hydroxyoctadec-12(Z)-enoate [cytosol] + UDP-glucuronate [cytosol]
   Genes: UGT2A1

198. (reversible) (No10)
   1.9399e-07 prot_P54855 [extracellular] + pmet_HMR_2461_REV [cytosol] => 9,10-hydroxyoctadec-12(Z)-enoate [cytosol] + UDP-glucuronate [cytosol]
   Genes: UGT2B15

199. (reversible) (No11)
   1.9399e-07 prot_O75795 [extracellular] + pmet_HMR_2461_REV [cytosol] => 9,10-hydroxyoctadec-12(Z)-enoate [cytosol] + UDP-glucuronate [cytosol]
   Genes: UGT2B17

200. (reversible) (No12)
   1.9399e-07 prot_O75310 [extracellular] + pmet_HMR_2461_REV [cytosol] => 9,10-hydroxyoctadec-12(Z)-enoate [cytosol] + UDP-glucuronate [cytosol]
   Genes: UGT2B11

201. (reversible) (No13)
   1.9399e-07 prot_P35504 [extracellular] + pmet_HMR_2461_REV [cytosol] => 9,10-hydroxyoctadec-12(Z)-enoate [cytosol] + UDP-glucuronate [cytosol]
   Genes: UGT1A5

202. (reversible) (No14)
   1.9399e-07 prot_O60656 [extracellular] + pmet_HMR_2461_REV [cytosol] => 9,10-hydroxyoctadec-12(Z)-enoate [cytosol] + UDP-glucuronate [cytosol]
   Genes: UGT1A9

203. (reversible) (No15)
   1.9399e-07 prot_P22309 [extracellular] + pmet_HMR_2461_REV [cytosol] => 9,10-hydroxyoctadec-12(Z)-enoate [cytosol] + UDP-glucuronate [cytosol]
   Genes: UGT1A1

204. (reversible) (No16)
   1.9399e-07 prot_Q9HAW9 [extracellular] + pmet_HMR_2461_REV [cytosol] => 9,10-hydroxyoctadec-12(Z)-enoate [cytosol] + UDP-glucuronate [cytosol]
   Genes: ENSG00000242366

205. (reversible) (No17)
   1.9399e-07 prot_Q9HAW8 [extracellular] + pmet_HMR_2461_REV [cytosol] => 9,10-hydroxyoctadec-12(Z)-enoate [cytosol] + UDP-glucuronate [cytosol]
   Genes: UGT1A10

206. (reversible) (No18)
   1.9399e-07 prot_P35503 [extracellular] + pmet_HMR_2461_REV [cytosol] => 9,10-hydroxyoctadec-12(Z)-enoate [cytosol] + UDP-glucuronate [cytosol]
   Genes: UGT1A3

207. (reversible) (No19)
   1.9399e-07 prot_Q9HAW7 [extracellular] + pmet_HMR_2461_REV [cytosol] => 9,10-hydroxyoctadec-12(Z)-enoate [cytosol] + UDP-glucuronate [cytosol]
   Genes: UGT1A7

208. (reversible) (No20)
   1.9399e-07 prot_P22310 [extracellular] + pmet_HMR_2461_REV [cytosol] => 9,10-hydroxyoctadec-12(Z)-enoate [cytosol] + UDP-glucuronate [cytosol]
   Genes: UGT1A4

209. (No2)
   1.9399e-07 prot_Q6UWM9 [extracellular] + pmet_HMR_2461 [cytosol] => 9-hydroxy-10-O-D-glucuronoside-(12Z)-octadecenoate [cytosol] + H+ [cytosol] + UDP [cytosol]
   Genes: UGT2A3

210. (No3)
   1.9399e-07 prot_Q9BY64 [extracellular] + pmet_HMR_2461 [cytosol] => 9-hydroxy-10-O-D-glucuronoside-(12Z)-octadecenoate [cytosol] + H+ [cytosol] + UDP [cytosol]
   Genes: UGT2B28

211. (No4)
   1.9399e-07 prot_Q6NUS8 [extracellular] + pmet_HMR_2461 [cytosol] => 9-hydroxy-10-O-D-glucuronoside-(12Z)-octadecenoate [cytosol] + H+ [cytosol] + UDP [cytosol]
   Genes: UGT3A1

212. (No5)
   1.9399e-07 prot_P06133 [extracellular] + pmet_HMR_2461 [cytosol] => 9-hydroxy-10-O-D-glucuronoside-(12Z)-octadecenoate [cytosol] + H+ [cytosol] + UDP [cytosol]
   Genes: UGT2B4

213. (No6)
   1.9399e-07 prot_P19224 [extracellular] + pmet_HMR_2461 [cytosol] => 9-hydroxy-10-O-D-glucuronoside-(12Z)-octadecenoate [cytosol] + H+ [cytosol] + UDP [cytosol]
   Genes: UGT1A6

214. (No7)
   1.9399e-07 prot_Q3SY77 [extracellular] + pmet_HMR_2461 [cytosol] => 9-hydroxy-10-O-D-glucuronoside-(12Z)-octadecenoate [cytosol] + H+ [cytosol] + UDP [cytosol]
   Genes: UGT3A2

215. (No8)
   1.9399e-07 prot_P16662 [extracellular] + pmet_HMR_2461 [cytosol] => 9-hydroxy-10-O-D-glucuronoside-(12Z)-octadecenoate [cytosol] + H+ [cytosol] + UDP [cytosol]
   Genes: UGT2B7

216. (No9)
   1.9399e-07 prot_Q9Y4X1 [extracellular] + pmet_HMR_2461 [cytosol] => 9-hydroxy-10-O-D-glucuronoside-(12Z)-octadecenoate [cytosol] + H+ [cytosol] + UDP [cytosol]
   Genes: UGT2A1

217. (No10)
   1.9399e-07 prot_P54855 [extracellular] + pmet_HMR_2461 [cytosol] => 9-hydroxy-10-O-D-glucuronoside-(12Z)-octadecenoate [cytosol] + H+ [cytosol] + UDP [cytosol]
   Genes: UGT2B15

218. (No11)
   1.9399e-07 prot_O75795 [extracellular] + pmet_HMR_2461 [cytosol] => 9-hydroxy-10-O-D-glucuronoside-(12Z)-octadecenoate [cytosol] + H+ [cytosol] + UDP [cytosol]
   Genes: UGT2B17

219. (No12)
   1.9399e-07 prot_O75310 [extracellular] + pmet_HMR_2461 [cytosol] => 9-hydroxy-10-O-D-glucuronoside-(12Z)-octadecenoate [cytosol] + H+ [cytosol] + UDP [cytosol]
   Genes: UGT2B11

220. (No13)
   1.9399e-07 prot_P35504 [extracellular] + pmet_HMR_2461 [cytosol] => 9-hydroxy-10-O-D-glucuronoside-(12Z)-octadecenoate [cytosol] + H+ [cytosol] + UDP [cytosol]
   Genes: UGT1A5

221. (No14)
   1.9399e-07 prot_O60656 [extracellular] + pmet_HMR_2461 [cytosol] => 9-hydroxy-10-O-D-glucuronoside-(12Z)-octadecenoate [cytosol] + H+ [cytosol] + UDP [cytosol]
   Genes: UGT1A9

222. (No15)
   1.9399e-07 prot_P22309 [extracellular] + pmet_HMR_2461 [cytosol] => 9-hydroxy-10-O-D-glucuronoside-(12Z)-octadecenoate [cytosol] + H+ [cytosol] + UDP [cytosol]
   Genes: UGT1A1

223. (No16)
   1.9399e-07 prot_Q9HAW9 [extracellular] + pmet_HMR_2461 [cytosol] => 9-hydroxy-10-O-D-glucuronoside-(12Z)-octadecenoate [cytosol] + H+ [cytosol] + UDP [cytosol]
   Genes: ENSG00000242366

224. (No17)
   1.9399e-07 prot_Q9HAW8 [extracellular] + pmet_HMR_2461 [cytosol] => 9-hydroxy-10-O-D-glucuronoside-(12Z)-octadecenoate [cytosol] + H+ [cytosol] + UDP [cytosol]
   Genes: UGT1A10

225. (No18)
   1.9399e-07 prot_P35503 [extracellular] + pmet_HMR_2461 [cytosol] => 9-hydroxy-10-O-D-glucuronoside-(12Z)-octadecenoate [cytosol] + H+ [cytosol] + UDP [cytosol]
   Genes: UGT1A3

226. (No19)
   1.9399e-07 prot_Q9HAW7 [extracellular] + pmet_HMR_2461 [cytosol] => 9-hydroxy-10-O-D-glucuronoside-(12Z)-octadecenoate [cytosol] + H+ [cytosol] + UDP [cytosol]
   Genes: UGT1A7

227. (No20)
   1.9399e-07 prot_P22310 [extracellular] + pmet_HMR_2461 [cytosol] => 9-hydroxy-10-O-D-glucuronoside-(12Z)-octadecenoate [cytosol] + H+ [cytosol] + UDP [cytosol]
   Genes: UGT1A4

228. (No2)
   pmet_HMR_2459 [cytosol] + 0.00020745 prot_P07099 [extracellular] => 9,10-hydroxyoctadec-12(Z)-enoate [cytosol]
   Genes: EPHX1

229. (No2)
   pmet_HMR_2455 [cytosol] + 2.1786e-05 prot_P10635 [extracellular] => 9(10)-EpOME [cytosol] + H2O [cytosol] + NADP+ [cytosol]
   Genes: CYP2D6

230. (No3)
   pmet_HMR_2455 [cytosol] + 2.1786e-05 prot_P20815 [extracellular] => 9(10)-EpOME [cytosol] + H2O [cytosol] + NADP+ [cytosol]
   Genes: CYP3A5

231. (No4)
   pmet_HMR_2455 [cytosol] + 2.1786e-05 prot_P33260 [extracellular] => 9(10)-EpOME [cytosol] + H2O [cytosol] + NADP+ [cytosol]
   Genes: CYP2C18

232. (No5)
   1.177e-05 prot_P05181 [extracellular] + pmet_HMR_2455 [cytosol] => 9(10)-EpOME [cytosol] + H2O [cytosol] + NADP+ [cytosol]
   Genes: CYP2E1

233. (No6)
   pmet_HMR_2455 [cytosol] + 2.1786e-05 prot_P51589 [extracellular] => 9(10)-EpOME [cytosol] + H2O [cytosol] + NADP+ [cytosol]
   Genes: CYP2J2

234. (No7)
   pmet_HMR_2455 [cytosol] + 5.3163e-06 prot_P11511 [extracellular] => 9(10)-EpOME [cytosol] + H2O [cytosol] + NADP+ [cytosol]
   Genes: CYP19A1

235. (No8)
   2.1786e-05 prot_Q16678 [extracellular] + pmet_HMR_2455 [cytosol] => 9(10)-EpOME [cytosol] + H2O [cytosol] + NADP+ [cytosol]
   Genes: CYP1B1

236. (No9)
   pmet_HMR_2455 [cytosol] + 1.177e-05 prot_P11712 [extracellular] => 9(10)-EpOME [cytosol] + H2O [cytosol] + NADP+ [cytosol]
   Genes: CYP2C9

237. (No10)
   pmet_HMR_2455 [cytosol] + 2.1786e-05 prot_P10632 [extracellular] => 9(10)-EpOME [cytosol] + H2O [cytosol] + NADP+ [cytosol]
   Genes: CYP2C8

238. (No11)
   2.1786e-05 prot_P04798 [extracellular] + pmet_HMR_2455 [cytosol] => 9(10)-EpOME [cytosol] + H2O [cytosol] + NADP+ [cytosol]
   Genes: CYP1A1

239. (No12)
   2.1786e-05 prot_P05177 [extracellular] + pmet_HMR_2455 [cytosol] => 9(10)-EpOME [cytosol] + H2O [cytosol] + NADP+ [cytosol]
   Genes: CYP1A2

240. (No13)
   pmet_HMR_2455 [cytosol] + 2.1786e-05 prot_P13584 [extracellular] => 9(10)-EpOME [cytosol] + H2O [cytosol] + NADP+ [cytosol]
   Genes: CYP4B1

241. (No14)
   pmet_HMR_2455 [cytosol] + 2.1786e-05 prot_Q7Z449 [extracellular] => 9(10)-EpOME [cytosol] + H2O [cytosol] + NADP+ [cytosol]
   Genes: CYP2U1

242. (No15)
   pmet_HMR_2455 [cytosol] + 2.1786e-05 prot_P08684 [extracellular] => 9(10)-EpOME [cytosol] + H2O [cytosol] + NADP+ [cytosol]
   Genes: CYP3A4

243. (No16)
   pmet_HMR_2455 [cytosol] + 2.1786e-05 prot_P24462 [extracellular] => 9(10)-EpOME [cytosol] + H2O [cytosol] + NADP+ [cytosol]
   Genes: CYP3A7

244. (No17)
   1.177e-05 prot_P33261 [extracellular] + pmet_HMR_2455 [cytosol] => 9(10)-EpOME [cytosol] + H2O [cytosol] + NADP+ [cytosol]
   Genes: CYP2C19

245. (No18)
   pmet_HMR_2455 [cytosol] + 2.1786e-05 prot_Q96SQ9 [extracellular] => 9(10)-EpOME [cytosol] + H2O [cytosol] + NADP+ [cytosol]
   Genes: CYP2S1

246. (No19)
   pmet_HMR_2455 [cytosol] + 0.0006065 prot_Q9HBI6 [extracellular] => 9(10)-EpOME [cytosol] + H2O [cytosol] + NADP+ [cytosol]
   Genes: CYP4F11

247. (No20)
   pmet_HMR_2455 [cytosol] + 2.1786e-05 prot_Q86W10 [extracellular] => 9(10)-EpOME [cytosol] + H2O [cytosol] + NADP+ [cytosol]
   Genes: CYP4Z1

248. (No21)
   pmet_HMR_2455 [cytosol] + 2.1786e-05 prot_Q9HCS2 [extracellular] => 9(10)-EpOME [cytosol] + H2O [cytosol] + NADP+ [cytosol]
   Genes: CYP4F12

249. (No22)
   pmet_HMR_2455 [cytosol] + 2.1786e-05 prot_Q8N118 [extracellular] => 9(10)-EpOME [cytosol] + H2O [cytosol] + NADP+ [cytosol]
   Genes: CYP4X1

250. (No23)
   pmet_HMR_2455 [cytosol] + 2.1786e-05 prot_P98187 [extracellular] => 9(10)-EpOME [cytosol] + H2O [cytosol] + NADP+ [cytosol]
   Genes: CYP4F8

251. (No24)
   pmet_HMR_2455 [cytosol] + 1.177e-05 prot_P20813 [extracellular] => 9(10)-EpOME [cytosol] + H2O [cytosol] + NADP+ [cytosol]
   Genes: CYP2B6

252. (No25)
   pmet_HMR_2455 [cytosol] + 2.1786e-05 prot_P24903 [extracellular] => 9(10)-EpOME [cytosol] + H2O [cytosol] + NADP+ [cytosol]
   Genes: CYP2F1

253. (No26)
   pmet_HMR_2455 [cytosol] + 2.1786e-05 prot_Q16696 [extracellular] => 9(10)-EpOME [cytosol] + H2O [cytosol] + NADP+ [cytosol]
   Genes: CYP2A13

254. (No27)
   pmet_HMR_2455 [cytosol] + 2.1786e-05 prot_P20853 [extracellular] => 9(10)-EpOME [cytosol] + H2O [cytosol] + NADP+ [cytosol]
   Genes: CYP2A7

255. (No28)
   pmet_HMR_2455 [cytosol] + 1.177e-05 prot_P11509 [extracellular] => 9(10)-EpOME [cytosol] + H2O [cytosol] + NADP+ [cytosol]
   Genes: CYP2A6

256. (arm)
   H+ + linoleate + NADPH + O2 => pmet_HMR_2456  (endoplasmic reticulum)
   Genes: CYP3A43 or CYP2D6 or CYP3A5 or CYP2C18 or CYP2E1 or CYP2J2 or CYP19A1 or CYP1B1 or CYP2C9 or CYP2C8 or CYP1A1 or CYP1A2 or CYP4B1 or CYP2U1 or CYP3A4 or CYP3A7 or CYP2C19 or CYP2S1 or CYP4F11 or CYP4Z1 or CYP4F12 or CYP4X1 or CYP4F8 or CYP2B6 or CYP2F1 or CYP2A13 or CYP2A7 or CYP2A6 or ENSG00000272532 or ENSG00000275211 or ENSG00000280905 or ENSG00000282966 or ENSG00000283284

257. (No1)
   2.1786e-05 prot_Q9HB55 [extracellular] + pmet_HMR_2456 [endoplasmic reticulum] => 9(10)-EpOME [endoplasmic reticulum] + H2O [endoplasmic reticulum] + NADP+ [endoplasmic reticulum]
   Genes: CYP3A43

258. (arm)
   9(10)-EpOME + H2O => pmet_HMR_2460  (endoplasmic reticulum)
   Genes: EPHX2 or EPHX1

259. (No1)
   5.5556e-05 prot_P34913 [extracellular] + pmet_HMR_2460 [endoplasmic reticulum] => 9,10-hydroxyoctadec-12(Z)-enoate [endoplasmic reticulum]
   Genes: EPHX2

260. (arm)
   9,10-hydroxyoctadec-12(Z)-enoate + UDP-glucuronate => pmet_HMR_2462  (endoplasmic reticulum)
   Genes: UGT2B10 or UGT2A3 or UGT2B28 or UGT3A1 or UGT2B4 or UGT1A6 or UGT3A2 or UGT2B7 or UGT2A1 or UGT2B15 or UGT2B17 or UGT2B11 or UGT1A5 or UGT1A9 or UGT1A1 or ENSG00000242366 or UGT1A10 or UGT1A3 or UGT1A7 or UGT1A4

261. (No1)
   1.9399e-07 prot_P36537 [extracellular] + pmet_HMR_2462 [endoplasmic reticulum] => 9-hydroxy-10-O-D-glucuronoside-(12Z)-octadecenoate [endoplasmic reticulum] + H+ [endoplasmic reticulum] + UDP [endoplasmic reticulum]
   Genes: UGT2B10

262. (No2)
   1.9399e-07 prot_Q6UWM9 [extracellular] + pmet_HMR_2462 [endoplasmic reticulum] => 9-hydroxy-10-O-D-glucuronoside-(12Z)-octadecenoate [endoplasmic reticulum] + H+ [endoplasmic reticulum] + UDP [endoplasmic reticulum]
   Genes: UGT2A3

263. (No3)
   1.9399e-07 prot_Q9BY64 [extracellular] + pmet_HMR_2462 [endoplasmic reticulum] => 9-hydroxy-10-O-D-glucuronoside-(12Z)-octadecenoate [endoplasmic reticulum] + H+ [endoplasmic reticulum] + UDP [endoplasmic reticulum]
   Genes: UGT2B28

264. (No4)
   1.9399e-07 prot_Q6NUS8 [extracellular] + pmet_HMR_2462 [endoplasmic reticulum] => 9-hydroxy-10-O-D-glucuronoside-(12Z)-octadecenoate [endoplasmic reticulum] + H+ [endoplasmic reticulum] + UDP [endoplasmic reticulum]
   Genes: UGT3A1

265. (No5)
   1.9399e-07 prot_P06133 [extracellular] + pmet_HMR_2462 [endoplasmic reticulum] => 9-hydroxy-10-O-D-glucuronoside-(12Z)-octadecenoate [endoplasmic reticulum] + H+ [endoplasmic reticulum] + UDP [endoplasmic reticulum]
   Genes: UGT2B4

266. (No6)
   1.9399e-07 prot_P19224 [extracellular] + pmet_HMR_2462 [endoplasmic reticulum] => 9-hydroxy-10-O-D-glucuronoside-(12Z)-octadecenoate [endoplasmic reticulum] + H+ [endoplasmic reticulum] + UDP [endoplasmic reticulum]
   Genes: UGT1A6

267. (No7)
   1.9399e-07 prot_Q3SY77 [extracellular] + pmet_HMR_2462 [endoplasmic reticulum] => 9-hydroxy-10-O-D-glucuronoside-(12Z)-octadecenoate [endoplasmic reticulum] + H+ [endoplasmic reticulum] + UDP [endoplasmic reticulum]
   Genes: UGT3A2

268. (No8)
   1.9399e-07 prot_P16662 [extracellular] + pmet_HMR_2462 [endoplasmic reticulum] => 9-hydroxy-10-O-D-glucuronoside-(12Z)-octadecenoate [endoplasmic reticulum] + H+ [endoplasmic reticulum] + UDP [endoplasmic reticulum]
   Genes: UGT2B7

269. (No9)
   1.9399e-07 prot_Q9Y4X1 [extracellular] + pmet_HMR_2462 [endoplasmic reticulum] => 9-hydroxy-10-O-D-glucuronoside-(12Z)-octadecenoate [endoplasmic reticulum] + H+ [endoplasmic reticulum] + UDP [endoplasmic reticulum]
   Genes: UGT2A1

270. (No10)
   1.9399e-07 prot_P54855 [extracellular] + pmet_HMR_2462 [endoplasmic reticulum] => 9-hydroxy-10-O-D-glucuronoside-(12Z)-octadecenoate [endoplasmic reticulum] + H+ [endoplasmic reticulum] + UDP [endoplasmic reticulum]
   Genes: UGT2B15

271. (No11)
   1.9399e-07 prot_O75795 [extracellular] + pmet_HMR_2462 [endoplasmic reticulum] => 9-hydroxy-10-O-D-glucuronoside-(12Z)-octadecenoate [endoplasmic reticulum] + H+ [endoplasmic reticulum] + UDP [endoplasmic reticulum]
   Genes: UGT2B17

272. (No12)
   1.9399e-07 prot_O75310 [extracellular] + pmet_HMR_2462 [endoplasmic reticulum] => 9-hydroxy-10-O-D-glucuronoside-(12Z)-octadecenoate [endoplasmic reticulum] + H+ [endoplasmic reticulum] + UDP [endoplasmic reticulum]
   Genes: UGT2B11

273. (No13)
   1.9399e-07 prot_P35504 [extracellular] + pmet_HMR_2462 [endoplasmic reticulum] => 9-hydroxy-10-O-D-glucuronoside-(12Z)-octadecenoate [endoplasmic reticulum] + H+ [endoplasmic reticulum] + UDP [endoplasmic reticulum]
   Genes: UGT1A5

274. (No14)
   1.9399e-07 prot_O60656 [extracellular] + pmet_HMR_2462 [endoplasmic reticulum] => 9-hydroxy-10-O-D-glucuronoside-(12Z)-octadecenoate [endoplasmic reticulum] + H+ [endoplasmic reticulum] + UDP [endoplasmic reticulum]
   Genes: UGT1A9

275. (No15)
   1.9399e-07 prot_P22309 [extracellular] + pmet_HMR_2462 [endoplasmic reticulum] => 9-hydroxy-10-O-D-glucuronoside-(12Z)-octadecenoate [endoplasmic reticulum] + H+ [endoplasmic reticulum] + UDP [endoplasmic reticulum]
   Genes: UGT1A1

276. (No16)
   1.9399e-07 prot_Q9HAW9 [extracellular] + pmet_HMR_2462 [endoplasmic reticulum] => 9-hydroxy-10-O-D-glucuronoside-(12Z)-octadecenoate [endoplasmic reticulum] + H+ [endoplasmic reticulum] + UDP [endoplasmic reticulum]
   Genes: ENSG00000242366

277. (No17)
   1.9399e-07 prot_Q9HAW8 [extracellular] + pmet_HMR_2462 [endoplasmic reticulum] => 9-hydroxy-10-O-D-glucuronoside-(12Z)-octadecenoate [endoplasmic reticulum] + H+ [endoplasmic reticulum] + UDP [endoplasmic reticulum]
   Genes: UGT1A10

278. (No18)
   1.9399e-07 prot_P35503 [extracellular] + pmet_HMR_2462 [endoplasmic reticulum] => 9-hydroxy-10-O-D-glucuronoside-(12Z)-octadecenoate [endoplasmic reticulum] + H+ [endoplasmic reticulum] + UDP [endoplasmic reticulum]
   Genes: UGT1A3

279. (No19)
   1.9399e-07 prot_Q9HAW7 [extracellular] + pmet_HMR_2462 [endoplasmic reticulum] => 9-hydroxy-10-O-D-glucuronoside-(12Z)-octadecenoate [endoplasmic reticulum] + H+ [endoplasmic reticulum] + UDP [endoplasmic reticulum]
   Genes: UGT1A7

280. (No20)
   1.9399e-07 prot_P22310 [extracellular] + pmet_HMR_2462 [endoplasmic reticulum] => 9-hydroxy-10-O-D-glucuronoside-(12Z)-octadecenoate [endoplasmic reticulum] + H+ [endoplasmic reticulum] + UDP [endoplasmic reticulum]
   Genes: UGT1A4

281. (arm)
   9,10-hydroxyoctadec-12(Z)-enoate + UDP-glucuronate => pmet_HMR_2464  (endoplasmic reticulum)
   Genes: UGT2B10 or UGT2A3 or UGT2B28 or UGT3A1 or UGT2B4 or UGT1A6 or UGT3A2 or UGT2B7 or UGT2A1 or UGT2B15 or UGT2B17 or UGT2B11 or UGT1A5 or UGT1A9 or UGT1A1 or ENSG00000242366 or UGT1A10 or UGT1A3 or UGT1A7 or UGT1A4

282. (No1)
   1.9399e-07 prot_P36537 [extracellular] + pmet_HMR_2464 [endoplasmic reticulum] => 10-hydroxy-octadec-(12Z)-enoate-9-beta-D-glucuronide [endoplasmic reticulum] + H+ [endoplasmic reticulum] + UDP [endoplasmic reticulum]
   Genes: UGT2B10

283. (No2)
   1.9399e-07 prot_Q6UWM9 [extracellular] + pmet_HMR_2464 [endoplasmic reticulum] => 10-hydroxy-octadec-(12Z)-enoate-9-beta-D-glucuronide [endoplasmic reticulum] + H+ [endoplasmic reticulum] + UDP [endoplasmic reticulum]
   Genes: UGT2A3

284. (No3)
   1.9399e-07 prot_Q9BY64 [extracellular] + pmet_HMR_2464 [endoplasmic reticulum] => 10-hydroxy-octadec-(12Z)-enoate-9-beta-D-glucuronide [endoplasmic reticulum] + H+ [endoplasmic reticulum] + UDP [endoplasmic reticulum]
   Genes: UGT2B28

285. (No4)
   1.9399e-07 prot_Q6NUS8 [extracellular] + pmet_HMR_2464 [endoplasmic reticulum] => 10-hydroxy-octadec-(12Z)-enoate-9-beta-D-glucuronide [endoplasmic reticulum] + H+ [endoplasmic reticulum] + UDP [endoplasmic reticulum]
   Genes: UGT3A1

286. (No5)
   1.9399e-07 prot_P06133 [extracellular] + pmet_HMR_2464 [endoplasmic reticulum] => 10-hydroxy-octadec-(12Z)-enoate-9-beta-D-glucuronide [endoplasmic reticulum] + H+ [endoplasmic reticulum] + UDP [endoplasmic reticulum]
   Genes: UGT2B4

287. (No6)
   1.9399e-07 prot_P19224 [extracellular] + pmet_HMR_2464 [endoplasmic reticulum] => 10-hydroxy-octadec-(12Z)-enoate-9-beta-D-glucuronide [endoplasmic reticulum] + H+ [endoplasmic reticulum] + UDP [endoplasmic reticulum]
   Genes: UGT1A6

288. (No7)
   1.9399e-07 prot_Q3SY77 [extracellular] + pmet_HMR_2464 [endoplasmic reticulum] => 10-hydroxy-octadec-(12Z)-enoate-9-beta-D-glucuronide [endoplasmic reticulum] + H+ [endoplasmic reticulum] + UDP [endoplasmic reticulum]
   Genes: UGT3A2

289. (No8)
   1.9399e-07 prot_P16662 [extracellular] + pmet_HMR_2464 [endoplasmic reticulum] => 10-hydroxy-octadec-(12Z)-enoate-9-beta-D-glucuronide [endoplasmic reticulum] + H+ [endoplasmic reticulum] + UDP [endoplasmic reticulum]
   Genes: UGT2B7

290. (No9)
   1.9399e-07 prot_Q9Y4X1 [extracellular] + pmet_HMR_2464 [endoplasmic reticulum] => 10-hydroxy-octadec-(12Z)-enoate-9-beta-D-glucuronide [endoplasmic reticulum] + H+ [endoplasmic reticulum] + UDP [endoplasmic reticulum]
   Genes: UGT2A1

291. (No10)
   1.9399e-07 prot_P54855 [extracellular] + pmet_HMR_2464 [endoplasmic reticulum] => 10-hydroxy-octadec-(12Z)-enoate-9-beta-D-glucuronide [endoplasmic reticulum] + H+ [endoplasmic reticulum] + UDP [endoplasmic reticulum]
   Genes: UGT2B15

292. (No11)
   1.9399e-07 prot_O75795 [extracellular] + pmet_HMR_2464 [endoplasmic reticulum] => 10-hydroxy-octadec-(12Z)-enoate-9-beta-D-glucuronide [endoplasmic reticulum] + H+ [endoplasmic reticulum] + UDP [endoplasmic reticulum]
   Genes: UGT2B17

293. (No12)
   1.9399e-07 prot_O75310 [extracellular] + pmet_HMR_2464 [endoplasmic reticulum] => 10-hydroxy-octadec-(12Z)-enoate-9-beta-D-glucuronide [endoplasmic reticulum] + H+ [endoplasmic reticulum] + UDP [endoplasmic reticulum]
   Genes: UGT2B11

294. (No13)
   1.9399e-07 prot_P35504 [extracellular] + pmet_HMR_2464 [endoplasmic reticulum] => 10-hydroxy-octadec-(12Z)-enoate-9-beta-D-glucuronide [endoplasmic reticulum] + H+ [endoplasmic reticulum] + UDP [endoplasmic reticulum]
   Genes: UGT1A5

295. (No14)
   1.9399e-07 prot_O60656 [extracellular] + pmet_HMR_2464 [endoplasmic reticulum] => 10-hydroxy-octadec-(12Z)-enoate-9-beta-D-glucuronide [endoplasmic reticulum] + H+ [endoplasmic reticulum] + UDP [endoplasmic reticulum]
   Genes: UGT1A9

296. (No15)
   1.9399e-07 prot_P22309 [extracellular] + pmet_HMR_2464 [endoplasmic reticulum] => 10-hydroxy-octadec-(12Z)-enoate-9-beta-D-glucuronide [endoplasmic reticulum] + H+ [endoplasmic reticulum] + UDP [endoplasmic reticulum]
   Genes: UGT1A1

297. (No16)
   1.9399e-07 prot_Q9HAW9 [extracellular] + pmet_HMR_2464 [endoplasmic reticulum] => 10-hydroxy-octadec-(12Z)-enoate-9-beta-D-glucuronide [endoplasmic reticulum] + H+ [endoplasmic reticulum] + UDP [endoplasmic reticulum]
   Genes: ENSG00000242366

298. (No17)
   1.9399e-07 prot_Q9HAW8 [extracellular] + pmet_HMR_2464 [endoplasmic reticulum] => 10-hydroxy-octadec-(12Z)-enoate-9-beta-D-glucuronide [endoplasmic reticulum] + H+ [endoplasmic reticulum] + UDP [endoplasmic reticulum]
   Genes: UGT1A10

299. (No18)
   1.9399e-07 prot_P35503 [extracellular] + pmet_HMR_2464 [endoplasmic reticulum] => 10-hydroxy-octadec-(12Z)-enoate-9-beta-D-glucuronide [endoplasmic reticulum] + H+ [endoplasmic reticulum] + UDP [endoplasmic reticulum]
   Genes: UGT1A3

300. (No19)
   1.9399e-07 prot_Q9HAW7 [extracellular] + pmet_HMR_2464 [endoplasmic reticulum] => 10-hydroxy-octadec-(12Z)-enoate-9-beta-D-glucuronide [endoplasmic reticulum] + H+ [endoplasmic reticulum] + UDP [endoplasmic reticulum]
   Genes: UGT1A7

301. (No20)
   1.9399e-07 prot_P22310 [extracellular] + pmet_HMR_2464 [endoplasmic reticulum] => 10-hydroxy-octadec-(12Z)-enoate-9-beta-D-glucuronide [endoplasmic reticulum] + H+ [endoplasmic reticulum] + UDP [endoplasmic reticulum]
   Genes: UGT1A4

302. (reversible) (arm)
   9,10-hydroxyoctadec-12(Z)-enoate => pmet_HMR_2460_REV  (endoplasmic reticulum)
   Genes: EPHX2 or EPHX1

303. (reversible) (No1)
   5.5556e-05 prot_P34913 [extracellular] + pmet_HMR_2460_REV [endoplasmic reticulum] => 9(10)-EpOME [endoplasmic reticulum] + H2O [endoplasmic reticulum]
   Genes: EPHX2

304. (reversible) (No2)
   0.00020745 prot_P07099 [extracellular] + pmet_HMR_2460_REV [endoplasmic reticulum] => 9(10)-EpOME [endoplasmic reticulum] + H2O [endoplasmic reticulum]
   Genes: EPHX1

305. (No2)
   0.00020745 prot_P07099 [extracellular] + pmet_HMR_2460 [endoplasmic reticulum] => 9,10-hydroxyoctadec-12(Z)-enoate [endoplasmic reticulum]
   Genes: EPHX1

Subsystem: Linoleate metabolism